One subsystem of Path2Models BMID000000141156, a genome-scale metabolic model of Escherichia coli (strain SE11): 30 reactions and 50 genes.
The model assigns no subsystems; reactions are grouped by the KEGG pathway of their KEGG reaction, so a group may be only a fragment of its pathway. Arrows are two-way because the pipeline did not curate directions.

1. CDP-diacylglycerol:L-serine 3-phosphatidyltransferase, EC 2.7.8.8
   H(+) + CMP + 3-sn-phosphatidyl-L-serine ⇌ a CDP-diacylglycerol + L-serine  (intracellular)
   Genes: ECSE_2874 or MetaCyc_GHUU_2921_MONOMER

2. CTP:phosphatidate cytidyltransferase, EC 2.7.7.41
   H(+) + diphosphate(3-) + a CDP-diacylglycerol ⇌ H(+) + a 1,2-diacylglycerol-3-phosphate + CTP(3-)  (intracellular)
   Genes: ECSE_0174 or ECSE_1489 or MetaCyc_GHUU_1517_MONOMER or MetaCyc_GHUU_1520_MONOMER

3. acyl-CoA:1-acyl-sn-glycerol-3-phosphate 2-O-acyltransferase, EC 2.3.1.51
   a 1,2-diacylglycerol-3-phosphate + CoA ⇌ 1-acyl-sn-glycerol 3-phosphate + acyl-CoA  (intracellular)
   Genes: ECSE_3301 or MetaCyc_GHUU_3358_MONOMER

4. acyl-CoA:sn-glycerol-3-phosphate 1-O-acyltransferase, EC 2.3.1.15
   CoA + 1-acyl-sn-glycerol 3-phosphate ⇌ acyl-CoA + sn-glycerol 3-phosphate(2-)  (intracellular)
   Genes: ECSE_1154 or ECSE_3339 or ECSE_4333 or MetaCyc_GHUU_1180_MONOMER or MetaCyc_GHUU_3396_MONOMER or MetaCyc_GHUU_4428_MONOMER

5. sn-Glycero-3-phosphoethanolamine glycerophosphohydrolase, EC 3.1.4.2, 3.1.4.46
   H2O + sn-glycero-3-phosphoethanolamine zwitterion ⇌ H(+) + ethanolamine + sn-glycerol 3-phosphate(2-)  (intracellular)
   Genes: ECSE_2500 or ECSE_3715

6. ethanolamine ammonia-lyase (acetaldehyde-forming), EC 4.3.1.7
   NH4(+) + acetaldehyde ⇌ ethanolamine  (intracellular)
   Genes: ECSE_2730 or ECSE_2731 or ECSE_2732 or MetaCyc_GHUU_2777_MONOMER or MetaCyc_GHUU_2778_MONOMER

7. L-1-phosphatidylethanolamine:L-serine phosphatidyltransferase, EC 2.7.8.29
   ethanolamine + 3-sn-phosphatidyl-L-serine ⇌ sn-glycero-3-phosphoethanolamine zwitterion + L-serine  (intracellular)
   Genes: ECSE_4460

8. Phosphatidylethanolamine 2-acylhydrolase, EC 3.1.1.4
   H2O + sn-glycero-3-phosphoethanolamine zwitterion ⇌ H(+) + fatty acid anion + 1-acyl-sn-glycero-3-phosphoethanolamine  (intracellular)
   Genes: ECSE_4109 or MetaCyc_GHUU_4186_MONOMER

9. Phosphatidylcholine 1-acylhydrolase, EC 3.1.1.32
   H(+) + 2-acylglycerophosphocholine + fatty acid anion ⇌ H(+) + a 1,2-diacyl-sn-glycero-3-phosphocholine + H2O  (intracellular)
   Genes: ECSE_4109

10. Phosphatidylcholine 2-acylhydrolase, EC 3.1.1.4
   H(+) + fatty acid anion + 1-acylglycerophosphocholine ⇌ H(+) + a 1,2-diacyl-sn-glycero-3-phosphocholine + H2O  (intracellular)
   Genes: ECSE_4109 or MetaCyc_GHUU_4186_MONOMER

11. Phosphatidylserine 1-acylhydrolase, EC 3.1.1.32
   H2O + 3-sn-phosphatidyl-L-serine ⇌ 2-acyl-sn-glycero-3-phosphoserine + fatty acid anion  (intracellular)
   Genes: ECSE_4109

12. Phosphatidylethanolamine 1-acylhydrolase, EC 3.1.1.32
   H2O + sn-glycero-3-phosphoethanolamine zwitterion ⇌ H(+) + fatty acid anion + 2-acyl-sn-glycero-3-phosphoethanolamine  (intracellular)
   Genes: ECSE_4109

13. 1-Acyl-sn-glycero-3-phosphoethanolamine aldehydohydrolase, EC 3.1.1.5
   H2O + 1-acyl-sn-glycero-3-phosphoethanolamine ⇌ H(+) + sn-glycero-3-phosphoethanolamine zwitterion + fatty acid anion  (intracellular)
   Genes: ECSE_4113

14. L-2-Lysophosphatidylethanolamine aldehydohydrolase, EC 3.1.1.5
   H2O + 2-acyl-sn-glycero-3-phosphoethanolamine ⇌ sn-glycero-3-phosphoethanolamine zwitterion + fatty acid anion  (intracellular)
   Genes: ECSE_4113

15. R02744, EC 3.1.1.5
   H2O + 2-acylglycerophosphocholine ⇌ H(+) + L-alpha-glycerophosphocholine + fatty acid anion  (intracellular)
   Genes: ECSE_4113 or MetaCyc_GHUU_4190_MONOMER

16. 1-Acyl-sn-glycero-3-phosphocholine acylhydrolase, EC 3.1.1.4, 3.1.1.5
   H2O + 1-acylglycerophosphocholine ⇌ L-alpha-glycerophosphocholine + fatty acid anion  (intracellular)
   Genes: ECSE_4113

17. sn-Glycero-3-phosphocholine glycerophosphohydrolase, EC 3.1.4.2, 3.1.4.46
   H2O + L-alpha-glycerophosphocholine ⇌ H(+) + sn-glycerol 3-phosphate(2-) + choline  (intracellular)
   Genes: ECSE_2500 or ECSE_3715

18. sn-Glycerol-3-phosphate:NAD+ 2-oxidoreductase, EC 1.1.1.261, 1.1.1.8, 1.1.1.94
   H(+) + NADH(2-) + glycerone phosphate ⇌ sn-glycerol 3-phosphate(2-) + NAD(+)  (intracellular)
   Genes: ECSE_3890 or MetaCyc_GHUU_3758_MONOMER

19. sn-Glycerol-3-phosphate:NADP+ 2-oxidoreductase, EC 1.1.1.261, 1.1.1.94
   H(+) + NADPH + glycerone phosphate ⇌ NADP(+) + sn-glycerol 3-phosphate(2-)  (intracellular)
   Genes: ECSE_3890 or MetaCyc_GHUU_3758_MONOMER or MetaCyc_GHUU_3957_MONOMER

20. sn-Glycerol-3-phosphate:(acceptor) 2-oxidoreductase, EC 1.1.5.3, 1.1.99.5
   H(+) + sn-glycerol 3-phosphate(2-) + FAD ⇌ H(+) + FADH2 + glycerone phosphate  (intracellular)
   Genes: ECSE_2503 or ECSE_2504 or ECSE_2505 or ECSE_3692

21. Phosphatidylglycerophosphate phosphohydrolase, EC 3.1.3.27
   H2O + 3-(3-sn-phosphatidyl)-sn-glycerol 1-phosphate ⇌ sn-glycerol 3-phosphate(2-) + phosphate  (intracellular)
   Genes: ECSE_0440 or ECSE_1328 or MetaCyc_GHUU_448_MONOMER or MetaCyc_GHUU_1356_MONOMER

22. CDP-diacylglycerol:sn-glycerol-3-phosphate 3-phosphatidyltransferase, EC 2.7.8.5
   H(+) + CMP + 3-(3-sn-phosphatidyl)-sn-glycerol 1-phosphate ⇌ a CDP-diacylglycerol + sn-glycerol 3-phosphate(2-)  (intracellular)
   Genes: ECSE_2142 or MetaCyc_GHUU_2176_MONOMER

23. CDP-diacylglycerol phosphatidylhydrolase, EC 3.6.1.26
   H2O + a CDP-diacylglycerol ⇌ 2 H(+) + a 1,2-diacylglycerol-3-phosphate + CMP  (intracellular)
   Genes: ECSE_4207 or MetaCyc_GHUU_4289_MONOMER

24. ATP:1,2-diacylglycerol 3-phosphotransferase, EC 2.7.1.107
   H(+) + a 1,2-diacylglycerol-3-phosphate + ADP ⇌ ATP + 1,2-diacyl-sn-glycerol  (intracellular)
   Genes: ECSE_4334 or MetaCyc_GHUU_4429_MONOMER

25. 1,2-diacyl-sn-glycerol 3-phosphate phosphohydrolase, EC 3.1.3.4, 3.1.3.81
   1,2-diacyl-sn-glycerol + phosphate ⇌ a 1,2-diacylglycerol-3-phosphate + H2O  (intracellular)
   Genes: ECSE_4334

26. CTP:1,2-diacyl-sn-glycerol 3-phosphotransferase, EC 2.7.1.174
   H(+) + a 1,2-diacylglycerol-3-phosphate + CDP ⇌ 1,2-diacyl-sn-glycerol + CTP(3-)  (intracellular)
   Genes: ECSE_4334

27. CDP-diacylglycerol:phosphatidylglycerol 3-phosphatidyltransferase, EC 2.7.8.-, 2.7.8.5
   H(+) + CMP + a cardiolipin ⇌ a CDP-diacylglycerol + sn-glycerol 3-phosphate(2-)  (intracellular)
   Genes: ECSE_0844 or ECSE_1297 or MetaCyc_GHUU_1325_MONOMER

28. R07390, EC 2.7.8.-
   alditol + a cardiolipin ⇌ 2 sn-glycerol 3-phosphate(2-)  (intracellular)
   Genes: ECSE_0844 or ECSE_1297 or MetaCyc_GHUU_867_MONOMER or MetaCyc_GHUU_1325_MONOMER

29. Phsophatidyl-L-serine carboxy-lyase, EC 4.1.1.65
   H(+) + 3-sn-phosphatidyl-L-serine ⇌ CO(2) + sn-glycero-3-phosphoethanolamine zwitterion  (intracellular)
   Genes: ECSE_4460 or MetaCyc_GHUU_4556_MONOMER

30. 2-Acyl-sn-glycero-3-phosphoethanolamine O-acyltransferase, EC 2.3.1.40
   2-acyl-sn-glycero-3-phosphoethanolamine + acyl-[acyl-carrier protein] ⇌ sn-glycero-3-phosphoethanolamine zwitterion + holo-[acyl-carrier protein]  (intracellular)
   Genes: ECSE_3093 or MetaCyc_GHUU_3148_MONOMER

Genes: ECSE_2874, MetaCyc_GHUU_2921_MONOMER, ECSE_3301, MetaCyc_GHUU_3358_MONOMER, ECSE_1154, ECSE_3339, ECSE_4333, MetaCyc_GHUU_1180_MONOMER, MetaCyc_GHUU_3396_MONOMER, MetaCyc_GHUU_4428_MONOMER, ECSE_4334, MetaCyc_GHUU_4429_MONOMER, ECSE_4109, MetaCyc_GHUU_4186_MONOMER, ECSE_2500, ECSE_3715, ECSE_3890, MetaCyc_GHUU_3758_MONOMER, MetaCyc_GHUU_3957_MONOMER, ECSE_2503, ECSE_2504, ECSE_2505, ECSE_3692, ECSE_2730, ECSE_2731, ECSE_2732, MetaCyc_GHUU_2777_MONOMER, MetaCyc_GHUU_2778_MONOMER, ECSE_0440, ECSE_1328, MetaCyc_GHUU_448_MONOMER, MetaCyc_GHUU_1356_MONOMER, ECSE_4113, ECSE_0174, ECSE_1489, MetaCyc_GHUU_1517_MONOMER, MetaCyc_GHUU_1520_MONOMER, MetaCyc_GHUU_4190_MONOMER, ECSE_4460, MetaCyc_GHUU_4556_MONOMER, ECSE_3093, MetaCyc_GHUU_3148_MONOMER, ECSE_4207, MetaCyc_GHUU_4289_MONOMER, ECSE_2142, MetaCyc_GHUU_2176_MONOMER, ECSE_0844, ECSE_1297, MetaCyc_GHUU_1325_MONOMER, MetaCyc_GHUU_867_MONOMER

Subsystem: Glycerophospholipid metabolism